Fatty acid metabolism - Couchioplanes caeruleus
KEGG pathway ccaz01212
Organism: Couchioplanes caeruleus (Prokaryotes > Bacteria > Actinomycetota > Couchioplanes)
The steps and any description are KEGG's general ones. This genome's genes are matched to them by orthology.
Class: Pathway map

## Reactions
* Acetoacetyl-[acp] => (3R)-3-Hydroxybutanoyl-[acyl-carrier protein]. (3R)-3-Hydroxybutanoyl-[acyl-carrier protein] + NADP+ <=> Acetoacetyl-[acp] + NADPH + H+ (R04533, EC 1.1.1.100). Catalysed by 3-oxoacyl-[acyl-carrier protein] reductase: COUCH_03980, COUCH_15905, COUCH_33730.
* 3-Oxohexanoyl-[acp] => (3R)-3-Hydroxyhexanoyl-[acyl-carrier protein]. (3R)-3-Hydroxyhexanoyl-[acyl-carrier protein] + NADP+ <=> 3-Oxohexanoyl-[acp] + NADPH + H+ (R04953, EC 1.1.1.100). Catalysed by 3-oxoacyl-[acyl-carrier protein] reductase: COUCH_03980, COUCH_15905, COUCH_33730.
* 3-Oxooctanoyl-[acp] => (3R)-3-Hydroxyoctanoyl-[acyl-carrier protein]. (3R)-3-Hydroxyoctanoyl-[acyl-carrier protein] + NADP+ <=> 3-Oxooctanoyl-[acp] + NADPH + H+ (R04536, EC 1.1.1.100). Catalysed by 3-oxoacyl-[acyl-carrier protein] reductase: COUCH_03980, COUCH_15905, COUCH_33730.
* 3-Oxodecanoyl-[acp] => (3R)-3-Hydroxydecanoyl-[acyl-carrier protein]. (3R)-3-Hydroxydecanoyl-[acyl-carrier protein] + NADP+ <=> 3-Oxodecanoyl-[acp] + NADPH (R04534, EC 1.1.1.100). Catalysed by 3-oxoacyl-[acyl-carrier protein] reductase: COUCH_03980, COUCH_15905, COUCH_33730.
* 3-Oxododecanoyl-[acp] => (3R)-3-Hydroxydodecanoyl-[acyl-carrier protein]. (3R)-3-Hydroxydodecanoyl-[acyl-carrier protein] + NADP+ <=> 3-Oxododecanoyl-[acp] + NADPH + H+ (R04964, EC 1.1.1.100). Catalysed by 3-oxoacyl-[acyl-carrier protein] reductase: COUCH_03980, COUCH_15905, COUCH_33730.
* 3-Oxotetradecanoyl-[acp] => (3R)-3-Hydroxytetradecanoyl-[acyl-carrier protein]. (3R)-3-Hydroxytetradecanoyl-[acyl-carrier protein] + NADP+ <=> 3-Oxotetradecanoyl-[acp] + NADPH + H+ (R04566, EC 1.1.1.100). Catalysed by 3-oxoacyl-[acyl-carrier protein] reductase: COUCH_03980, COUCH_15905, COUCH_33730.
* 3-Oxohexadecanoyl-[acp] => (3R)-3-Hydroxypalmitoyl-[acyl-carrier protein]. (3R)-3-Hydroxypalmitoyl-[acyl-carrier protein] + NADP+ <=> 3-Oxohexadecanoyl-[acp] + NADPH + H+ (R04543, EC 1.1.1.100). Catalysed by 3-oxoacyl-[acyl-carrier protein] reductase: COUCH_03980, COUCH_15905, COUCH_33730.
* trans-Hexadec-2-enoyl-CoA <=> (S)-3-Hydroxyhexadecanoyl-CoA. (S)-3-Hydroxyhexadecanoyl-CoA <=> trans-Hexadec-2-enoyl-CoA + H2O (R04738, EC 4.2.1.17). Catalysed by enoyl-CoA hydratase: COUCH_07440.
* 3-Oxopalmitoyl-CoA <=> Tetradecanoyl-CoA + Acetyl-CoA. Tetradecanoyl-CoA + Acetyl-CoA <=> CoA + 3-Oxopalmitoyl-CoA (R03991, EC 2.3.1.16). Catalysed by acetyl-CoA acyltransferase: COUCH_01605, COUCH_09105.
* trans-Tetradec-2-enoyl-CoA <=> (S)-3-Hydroxytetradecanoyl-CoA. (S)-3-Hydroxytetradecanoyl-CoA <=> trans-Tetradec-2-enoyl-CoA + H2O (R04740, EC 4.2.1.17). Catalysed by enoyl-CoA hydratase: COUCH_07440.
* 3-Oxotetradecanoyl-CoA <=> Lauroyl-CoA + Acetyl-CoA. Lauroyl-CoA + Acetyl-CoA <=> CoA + 3-Oxotetradecanoyl-CoA (R03858, EC 2.3.1.16). Catalysed by acetyl-CoA acyltransferase: COUCH_01605, COUCH_09105.
* 2-trans-Dodecenoyl-CoA <=> (S)-3-Hydroxydodecanoyl-CoA. (S)-3-Hydroxydodecanoyl-CoA <=> 2-trans-Dodecenoyl-CoA + H2O (R04170, EC 4.2.1.17). Catalysed by enoyl-CoA hydratase: COUCH_07440.
* 3-Oxododecanoyl-CoA <=> Decanoyl-CoA + Acetyl-CoA. Decanoyl-CoA + Acetyl-CoA <=> CoA + 3-Oxododecanoyl-CoA (R04742, EC 2.3.1.16). Catalysed by acetyl-CoA acyltransferase: COUCH_01605, COUCH_09105.
* trans-Dec-2-enoyl-CoA <=> (S)-Hydroxydecanoyl-CoA. (S)-Hydroxydecanoyl-CoA <=> trans-Dec-2-enoyl-CoA + H2O (R04744, EC 4.2.1.17). Catalysed by enoyl-CoA hydratase: COUCH_07440.
* 3-Oxodecanoyl-CoA <=> Octanoyl-CoA + Acetyl-CoA. Octanoyl-CoA + Acetyl-CoA <=> CoA + 3-Oxodecanoyl-CoA (R03778, EC 2.3.1.16). Catalysed by acetyl-CoA acyltransferase: COUCH_01605, COUCH_09105.
* trans-Oct-2-enoyl-CoA <=> (S)-3-Hydroxyoctanoyl-CoA. (S)-3-Hydroxyoctanoyl-CoA <=> trans-Oct-2-enoyl-CoA + H2O (R04746, EC 4.2.1.17). Catalysed by enoyl-CoA hydratase: COUCH_07440.
* 3-Oxooctanoyl-CoA <=> Hexanoyl-CoA + Acetyl-CoA. Hexanoyl-CoA + Acetyl-CoA <=> CoA + 3-Oxooctanoyl-CoA (R04747, EC 2.3.1.16). Catalysed by acetyl-CoA acyltransferase: COUCH_01605, COUCH_09105.
* trans-Hex-2-enoyl-CoA <=> (S)-Hydroxyhexanoyl-CoA. (S)-Hydroxyhexanoyl-CoA <=> trans-Hex-2-enoyl-CoA + H2O (R04749, EC 4.2.1.17). Catalysed by enoyl-CoA hydratase: COUCH_07440.
* 3-Oxohexanoyl-CoA <=> Butanoyl-CoA + Acetyl-CoA. Acetyl-CoA + Butanoyl-CoA <=> CoA + 3-Oxohexanoyl-CoA (R01177, EC 2.3.1.16, 2.3.1.9). Catalysed by acetyl-CoA C-acetyltransferase: COUCH_07310, COUCH_34300; acetyl-CoA acyltransferase: COUCH_01605, COUCH_09105.
* Crotonoyl-CoA <=> (S)-3-Hydroxybutanoyl-CoA. (S)-3-Hydroxybutanoyl-CoA <=> Crotonoyl-CoA + H2O (R03026, EC 4.2.1.17). Catalysed by enoyl-CoA hydratase: COUCH_07440.
* Acetoacetyl-CoA <=> Acetyl-CoA. 2 Acetyl-CoA <=> CoA + Acetoacetyl-CoA (R00238, EC 2.3.1.16, 2.3.1.9). Catalysed by acetyl-CoA C-acetyltransferase: COUCH_07310, COUCH_34300; acetyl-CoA acyltransferase: COUCH_01605, COUCH_09105.
* Acetyl-CoA => Malonyl-CoA. ATP + Acetyl-CoA + HCO3- <=> ADP + Orthophosphate + Malonyl-CoA (R00742, EC 6.4.1.2). Catalysed by acetyl-CoA carboxylase, biotin carboxylase subunit: COUCH_00850, COUCH_16080; acetyl-CoA carboxylase biotin carboxyl carrier protein: COUCH_06430, COUCH_16075; acetyl-CoA/propionyl-CoA/long-chain acyl-CoA carboxylase, biotin carboxylase, biotin carboxyl carrier protein: COUCH_04585; acetyl-CoA/propionyl-CoA carboxylase carboxyl transferase subunit: COUCH_30925.
* Acetyl-CoA + Malonyl-[acyl-carrier protein] => Acetoacetyl-[acp]. Acetyl-CoA + Malonyl-[acyl-carrier protein] <=> Acetoacetyl-[acp] + CoA + CO2 (R10707, EC 2.3.1.180). Catalysed by 3-oxoacyl-[acyl-carrier-protein] synthase III: COUCH_30910.
* Hexadecanoic acid => Palmitoyl-CoA. ATP + Hexadecanoic acid + CoA <=> AMP + Palmitoyl-CoA + Diphosphate (R01280, EC 6.2.1.3). Catalysed by long-chain-fatty-acid---CoA ligase: COUCH_03775, COUCH_04965, COUCH_15940, COUCH_18525, COUCH_29515, COUCH_33480.
* 3-Oxostearoyl-[acp] => (3R)-3-Hydroxyoctadecanoyl-[acyl-carrier protein]. 3-Oxostearoyl-[acp] + NADPH + H+ <=> (3R)-3-Hydroxyoctadecanoyl-[acyl-carrier protein] + NADP+ (R07763, EC 1.1.1.100). Catalysed by 3-oxoacyl-[acyl-carrier protein] reductase: COUCH_03980, COUCH_15905, COUCH_33730.

## Modules complete in this genome
* beta-Oxidation, acyl-CoA synthesis (M00086)
